A KEGG organism pathway
Organism: Chlamydia psittaci Mat116 (Prokaryotes > Bacteria > Chlamydiota > Chlamydia)
Projected from a reference pathway through KEGG orthologs, so not all of it need apply to this organism.

[Reactions]
Thiamin diphosphate + 2-Oxobutanoate => 2-(alpha-Hydroxypropyl)thiamine diphosphate. 2-Oxobutanoate + Thiamin diphosphate <=> 2-(alpha-Hydroxypropyl)thiamine diphosphate + CO2 (R10996, EC 1.2.4.4). Catalysed by 2-oxoisovalerate dehydrogenase E1 component: AO9_01720.
2-(alpha-Hydroxypropyl)thiamine diphosphate + Enzyme N6-(lipoyl)lysine <=> Enzyme N6-(S-propyldihydrolipoyl)lysine + Thiamin diphosphate (R10997, EC 1.2.4.4). Catalysed by 2-oxoisovalerate dehydrogenase E1 component: AO9_01720.
Enzyme N6-(dihydrolipoyl)lysine => Enzyme N6-(lipoyl)lysine. Enzyme N6-(dihydrolipoyl)lysine + NAD+ <=> Enzyme N6-(lipoyl)lysine + NADH + H+ (R07618, EC 1.8.1.4). Catalysed by dihydrolipoyl dehydrogenase: AO9_04790.
Acetyl-CoA => Malonyl-CoA. ATP + Acetyl-CoA + HCO3- <=> ADP + Orthophosphate + Malonyl-CoA (R00742, EC 6.4.1.2). Catalysed by acetyl-CoA carboxylase, biotin carboxylase subunit: AO9_02885; acetyl-CoA carboxylase carboxyl transferase subunit alpha: AO9_01975; acetyl-CoA carboxylase carboxyl transferase subunit beta: AO9_01815; acetyl-CoA carboxylase biotin carboxyl carrier protein: AO9_02880.
Succinate <=> Succinyl-CoA. ATP + Succinate + CoA <=> ADP + Orthophosphate + Succinyl-CoA (R00405, EC 6.2.1.5). Catalysed by succinyl-CoA synthetase alpha subunit: AO9_04025; succinyl-CoA synthetase beta subunit: sucC (AO9_04030).

Name of this pathway: Propanoate metabolism - Chlamydia psittaci Mat116
KEGG pathway cpsa00640
Class: Metabolism > Carbohydrate metabolism
